# Metabolic pathways - Melittangium boletus (part 8 of 9)
KEGG pathway mbd01100
Organism: Melittangium boletus (Prokaryotes > Bacteria > Myxococcota > Melittangium)
Genes are placed on KEGG's reference pathway by orthology. The organism may not use every step.
Only part of this genome's gene assignments is listed here.

Further reactions:
* O-Succinyl-L-homoserine <=> 2-Oxobutanoate. O-Succinyl-L-homoserine + H2O <=> 2-Oxobutanoate + Succinate + Ammonia (R00999, EC 2.5.1.48). Catalysed by cystathionine gamma-synthase: MEBOL_000916.
* O-Succinyl-L-homoserine <=> L-Homocysteine. O-Succinyl-L-homoserine + Hydrogen sulfide <=> L-Homocysteine + Succinate (R01288, EC 2.5.1.48). Catalysed by cystathionine gamma-synthase: MEBOL_000916.
* Indole-3-acetaldehyde <=> Indole-3-acetate. Indole-3-acetaldehyde + NAD+ + H2O <=> Indole-3-acetate + NADH + H+ (R02678, EC 1.2.1.3). Catalysed by aldehyde dehydrogenase (NAD+): MEBOL_004089.
* (Indol-3-yl)acetamide <=> Indole-3-acetate. (Indol-3-yl)acetamide + H2O <=> Indole-3-acetate + Ammonia (R03096, EC 3.5.1.4). Catalysed by amidase: MEBOL_006098, MEBOL_006338.
* L-Formylkynurenine <=> Formylanthranilate. L-Formylkynurenine + H2O <=> Formylanthranilate + L-Alanine (R03936, EC 3.7.1.3). Catalysed by kynureninase: MEBOL_003943.
* Formylanthranilate <=> Anthranilate. Formylanthranilate + H2O <=> Formate + Anthranilate (R00988, EC 3.5.1.9). Catalysed by arylformamidase: MEBOL_003446.
* Anthranilate <=> L-Kynurenine. L-Kynurenine + H2O <=> Anthranilate + L-Alanine (R00987, EC 3.7.1.3). Catalysed by kynureninase: MEBOL_003943.
* 3-Hydroxyanthranilate <=> Cinnavalininate. 2 3-Hydroxyanthranilate + 4 Oxygen <=> Cinnavalininate + 2 Superoxide + 2 Hydrogen peroxide + 2 H+ (R02670, EC 1.11.1.6). Catalysed by catalase: MEBOL_001391, MEBOL_005479, MEBOL_005618.
* Nicotinate D-ribonucleotide <=> Nicotinate. Nicotinate D-ribonucleotide + Diphosphate + ADP + Orthophosphate <=> Nicotinate + 5-Phospho-alpha-D-ribose 1-diphosphate + ATP + H2O + H+ (R01724, EC 6.3.4.21). Catalysed by nicotinate phosphoribosyltransferase: MEBOL_000838, MEBOL_001243.
* Nicotinate D-ribonucleotide <=> Deamino-NAD+. Deamino-NAD+ + H2O <=> AMP + Nicotinate D-ribonucleotide (R03004, EC 3.6.1.22, 3.6.1.9). Catalysed by NAD+ diphosphatase: MEBOL_003978; nucleoside triphosphate diphosphatase: MEBOL_005991.
* Nicotinate D-ribonucleotide <=> Nicotinate D-ribonucleoside. Nicotinate D-ribonucleotide + H2O <=> Nicotinate D-ribonucleoside + Orthophosphate (R03346, EC 3.1.3.5). Catalysed by 5'-nucleotidase: MEBOL_000658, MEBOL_002086; 5'/3'-nucleotidase: MEBOL_007901; 5'-nucleotidase / UDP-sugar diphosphatase: MEBOL_002854, MEBOL_005475, MEBOL_007795.
* Nicotinate D-ribonucleoside <=> Nicotinate. Nicotinate D-ribonucleoside + Orthophosphate <=> Nicotinate + alpha-D-Ribose 1-phosphate + H+ (R02295, EC 2.4.2.1). Catalysed by purine-nucleoside phosphorylase: MEBOL_001591.
* NAD+ <=> NADP+. ATP + NAD+ <=> ADP + NADP+ (R00104, EC 2.7.1.23). Catalysed by NAD+ kinase: MEBOL_005473.
* NAD+ <=> NADP+. NADPH + NAD+ <=> NADP+ + NADH (R00112, EC 1.6.1.1). Catalysed by NAD(P) transhydrogenase: MEBOL_004412.
* NAD+ <=> Nicotinamide. NAD+ + Histone N6-acetyl-L-lysine + H2O <=> Nicotinamide + Histone-L-lysine + O-Acetyl-ADP-ribose + H+ (R10633, EC 2.3.1.286). Catalysed by NAD-dependent protein deacetylase/lipoamidase sirtuin 4: MEBOL_000998; NAD-dependent protein deacetylase/lipoamidase: MEBOL_006447.
* NAD+ <=> Nicotinamide. NAD+ + Protein N6-acetyl-L-lysine + H2O <=> Nicotinamide + Protein lysine + O-Acetyl-ADP-ribose + H+ (R10634, EC 2.3.1.286). Catalysed by NAD-dependent protein deacetylase/lipoamidase sirtuin 4: MEBOL_000998; NAD-dependent protein deacetylase/lipoamidase: MEBOL_006447.
* dGDP <=> dGTP. dGTP + Pyruvate <=> dGDP + Phosphoenolpyruvate (R01858, EC 2.7.1.40). Catalysed by pyruvate kinase: MEBOL_001936, MEBOL_006847.
* dGDP <=> dGMP. ATP + dGMP <=> ADP + dGDP (R02090, EC 2.7.4.8). Catalysed by guanylate kinase: MEBOL_006028.
* dCDP <=> dCMP. ATP + dCMP <=> ADP + dCDP (R01665, EC 2.7.4.25). Catalysed by CMP/dCMP kinase: MEBOL_006444.
* Links Enzyme N6-(lipoyl)lysine + 4-Methyl-2-oxopentanoate and [Dihydrolipoyllysine-residue (2-methylpropanoyl)transferase] S-(3-methylbutanoyl)dihydrolipoyllysine. 4-Methyl-2-oxopentanoate + Enzyme N6-(lipoyl)lysine <=> [Dihydrolipoyllysine-residue (2-methylpropanoyl)transferase] S-(3-methylbutanoyl)dihydrolipoyllysine + CO2 (R01702, EC 1.2.4.4). Catalysed by 2-oxoisovalerate dehydrogenase E1 component subunit alpha: MEBOL_007960; 2-oxoisovalerate dehydrogenase E1 component subunit beta: MEBOL_007961.
* (Alginate)n <=> Oligouronide with 4-deoxy-alpha-L-erythro-hex-4-enopyranuronosyl group (R03706, EC 4.2.2.3). Catalysed by poly(beta-D-mannuronate) lyase: MEBOL_000524.
* 1,4-beta-D-Mannan <=> D-Mannose. 1,4-beta-D-Mannan + (n-1) H2O <=> n D-Mannose (R01332, EC 3.2.1.78). Catalysed by mannan endo-1,4-beta-mannosidase: MEBOL_000897, MEBOL_007857; mannan endo-1,4-beta-mannosidase: MEBOL_002127, MEBOL_004303.
* L-Alanine <=> Pyruvate. L-Alanine + NAD+ + H2O <=> Pyruvate + Ammonia + NADH + H+ (R00396, EC 1.4.1.1). Catalysed by alanine dehydrogenase: MEBOL_006336.
* L-Alanine <=> D-Alanine (R00401, EC 5.1.1.1). Catalysed by alanine racemase: MEBOL_003620.
* Formate <=> CO2. Formate + NAD+ <=> H+ + CO2 + NADH (R00519, EC 1.17.1.9). Catalysed by formate dehydrogenase iron-sulfur subunit: MEBOL_003128.
* 4-Guanidinobutanamide <=> 4-Guanidinobutanoate. 4-Guanidinobutanamide + H2O <=> 4-Guanidinobutanoate + Ammonia (R03180, EC 3.5.1.4). Catalysed by amidase: MEBOL_006098, MEBOL_006338.
* Indole <=> L-Tryptophan. L-Serine + Indole <=> L-Tryptophan + H2O (R00674, EC 4.2.1.20). Catalysed by tryptophan synthase alpha chain: MEBOL_001816; tryptophan synthase beta chain: MEBOL_001815.
* Pyridoxal phosphate <=> Pyridoxamine phosphate. Pyridoxamine phosphate + H2O + Oxygen <=> Pyridoxal phosphate + Ammonia + Hydrogen peroxide (R00277, EC 1.4.3.5). Catalysed by pyridoxamine 5'-phosphate oxidase: MEBOL_004782.
* D-Glucono-1,5-lactone <=> beta-D-Glucose. beta-D-Glucose + NAD+ <=> D-Glucono-1,5-lactone + NADH + H+ (R01520, EC 1.1.1.47). Catalysed by glucose 1-dehydrogenase: MEBOL_004923.
* D-Glucono-1,5-lactone <=> beta-D-Glucose. beta-D-Glucose + NADP+ <=> D-Glucono-1,5-lactone + NADPH + H+ (R01521, EC 1.1.1.47). Catalysed by glucose 1-dehydrogenase: MEBOL_004923.
* D-Gluconic acid <=> 6-Phospho-D-gluconate. ATP + D-Gluconic acid <=> ADP + 6-Phospho-D-gluconate (R01737, EC 2.7.1.12). Catalysed by gluconokinase: MEBOL_004086.
* O-Phospho-L-serine <=> L-Cysteine. O-Phospho-L-serine + Hydrogen sulfide <=> L-Cysteine + Orthophosphate (R07274, EC 2.5.1.47). Catalysed by cysteine synthase: MEBOL_000935, MEBOL_003654.
* O-Phospho-L-serine <=> S-Sulfo-L-cysteine. O-Phospho-L-serine + Thiosulfate <=> S-Sulfo-L-cysteine + Orthophosphate (R12092, EC 2.8.5.1). Catalysed by S-sulfo-L-cysteine synthase (3-phospho-L-serine-dependent): MEBOL_007806, MEBOL_007807.
* Thiamine <=> 5-(2-Hydroxyethyl)-4-methylthiazole. Thiamine + Pyridine <=> Heteropyrithiamine + 5-(2-Hydroxyethyl)-4-methylthiazole (R02863, EC 2.5.1.2). Catalysed by thiamine pyridinylase: MEBOL_006407.
* Thymine <=> Thymidine. Thymidine + Orthophosphate <=> Thymine + 2-Deoxy-D-ribose 1-phosphate (R01570, EC 2.4.2.2). Catalysed by pyrimidine-nucleoside phosphorylase: MEBOL_001363.
* Thymidine <=> dTMP. ATP + Thymidine <=> ADP + dTMP (R01567, EC 2.7.1.21). Catalysed by thymidine kinase: MEBOL_005691.
* dTTP <=> dTMP. dTTP + H2O <=> dTMP + Diphosphate (R11323, EC 3.6.1.9). Catalysed by nucleoside triphosphate diphosphatase: MEBOL_005991.
* Thymidine <=> dTMP. dTMP + H2O <=> Thymidine + Orthophosphate (R01569, EC 3.1.3.5). Catalysed by 5'-nucleotidase: MEBOL_000658, MEBOL_002086; 5'/3'-nucleotidase: MEBOL_007901; 5'-nucleotidase / UDP-sugar diphosphatase: MEBOL_002854, MEBOL_005475, MEBOL_007795.
* 7,8-Diaminononanoate <=> 8-Amino-7-(carboxyamino)nonanoate. 7,8-Diaminononanoate + CO2 <=> 8-Amino-7-(carboxyamino)nonanoate (R12933, EC 6.3.3.3). Catalysed by dethiobiotin synthetase: MEBOL_004717.
* 3-Hydroxypimeloyl-CoA <=> 3-Oxopimeloyl-CoA. 3-Hydroxypimeloyl-CoA + NAD+ <=> 3-Oxopimeloyl-CoA + NADH + H+ (R05305, EC 1.1.1.35). Catalysed by 3-hydroxyacyl-CoA dehydrogenase / enoyl-CoA hydratase / 3-hydroxybutyryl-CoA epimerase: MEBOL_005463; 3-hydroxyacyl-CoA dehydrogenase: MEBOL_005626.
* 3-Oxopimeloyl-CoA <=> Glutaryl-CoA. 3-Oxopimeloyl-CoA + CoA <=> Glutaryl-CoA + Acetyl-CoA (R05586, EC 2.3.1.16). Catalysed by acetyl-CoA acyltransferase: MEBOL_005462, MEBOL_005627.
* Biotin <=> Biotinyl-5'-AMP. ATP + Biotin <=> Diphosphate + Biotinyl-5'-AMP (R01074, EC 6.3.4.15). Catalysed by BirA family transcriptional regulator, biotin operon repressor / biotin---[acetyl-CoA-carboxylase] ligase: MEBOL_006330.
* Biotinyl-5'-AMP <=> Holo-[carboxylase]. Biotinyl-5'-AMP + Apo-[carboxylase] <=> AMP + Holo-[carboxylase] (R05145, EC 6.3.4.15). Catalysed by BirA family transcriptional regulator, biotin operon repressor / biotin---[acetyl-CoA-carboxylase] ligase: MEBOL_006330.
* (S)-Ureidoglycolate <=> Urea. (S)-Ureidoglycolate <=> Glyoxylate + Urea (R00776, EC 4.3.2.3). Catalysed by ureidoglycolate lyase: MEBOL_003941.
* Urea <=> HCO3-. Urea + 2 H2O <=> HCO3- + 2 Ammonia (R13420, EC 3.5.1.5). Catalysed by urease subunit alpha: MEBOL_002270; urease subunit gamma/beta: MEBOL_002271.
* HCO3- <=> CO2. HCO3- + H+ <=> CO2 + H2O (R10092, EC 4.2.1.1). Catalysed by carbonic anhydrase: MEBOL_005452, MEBOL_006903; carbonic anhydrase: MEBOL_005393.
* alpha-Maltose 1-phosphate <=> Amylose. alpha-Maltose 1-phosphate + Amylose(n) <=> Orthophosphate + Amylose(n+2) (R09994, EC 2.4.99.16). Catalysed by starch synthase (maltosyl-transferring): MEBOL_007020.
* Starch <=> Dextrin. Starch <=> Dextrin + Maltose (R02112, EC 3.2.1.1, 3.2.1.133). Catalysed by alpha-amylase: MEBOL_002427, MEBOL_004825, MEBOL_007055; cyclomaltodextrinase / maltogenic alpha-amylase / neopullulanase: MEBOL_002436; maltose alpha-D-glucosyltransferase / alpha-amylase: MEBOL_007019.
* Cyclomaltodextrin <=> Maltodextrin. Cyclomaltodextrin + H2O <=> Maltodextrin (R03122, EC 3.2.1.54). Catalysed by cyclomaltodextrinase / maltogenic alpha-amylase / neopullulanase: MEBOL_002436.
* Maltodextrin <=> Maltose. Maltodextrin + H2O <=> Maltose (R11262, EC 3.2.1.1, 3.2.1.133). Catalysed by alpha-amylase: MEBOL_002427, MEBOL_004825, MEBOL_007055; cyclomaltodextrinase / maltogenic alpha-amylase / neopullulanase: MEBOL_002436; maltose alpha-D-glucosyltransferase / alpha-amylase: MEBOL_007019.
* Maltose <=> D-Glucose. Maltose + H2O <=> 2 D-Glucose (R00028, EC 3.2.1.20). Catalysed by alpha-glucosidase: MEBOL_000617, MEBOL_005056.
* Maltose <=> alpha,alpha-Trehalose (R01557, EC 5.4.99.16). Catalysed by maltose alpha-D-glucosyltransferase / alpha-amylase: MEBOL_007019.
* Maltose <=> D-Glucose. Amylose + n D-Glucose <=> n Maltose (R05196, EC 2.4.1.25). Catalysed by 4-alpha-glucanotransferase: MEBOL_002167, MEBOL_004015.
* Maltose <=> alpha-Maltose 1-phosphate. ATP + Maltose <=> ADP + alpha-Maltose 1-phosphate (R09945, EC 2.7.1.175). Catalysed by maltokinase: MEBOL_007018.
* S-Adenosyl-L-homocysteine <=> S-Inosyl-L-homocysteine. S-Adenosyl-L-homocysteine + H2O <=> S-Inosyl-L-homocysteine + Ammonia (R00193, EC 3.5.4.28). Catalysed by 5-methylthioadenosine/S-adenosylhomocysteine deaminase: MEBOL_001050, MEBOL_001355.
* 7,8-Dihydrobiopterin <=> Biopterin. 7,8-Dihydrobiopterin + NADP+ <=> Biopterin + NADPH + H+ (R12644, EC 1.5.1.33). Catalysed by pteridine reductase: MEBOL_001994.
* Tetrahydrobiopterin <=> Biopterin. Tetrahydrobiopterin + 2 NADP+ <=> Biopterin + 2 NADPH + 2 H+ (R01812, EC 1.5.1.33). Catalysed by pteridine reductase: MEBOL_001994.
* Tetrahydrobiopterin <=> 4a-Hydroxytetrahydrobiopterin. L-Phenylalanine + Tetrahydrobiopterin + Oxygen <=> L-Tyrosine + 4a-Hydroxytetrahydrobiopterin (R07211, EC 1.14.16.1). Catalysed by phenylalanine-4-hydroxylase: MEBOL_003655.
* 4a-Hydroxytetrahydrobiopterin <=> Dihydrobiopterin. 4a-Hydroxytetrahydrobiopterin <=> Dihydrobiopterin + H2O (R04734, EC 4.2.1.96). Catalysed by 4a-hydroxytetrahydrobiopterin dehydratase: MEBOL_002521.
* Tetrahydrobiopterin <=> 7,8-Dihydrobiopterin. Tetrahydrobiopterin + NADP+ <=> 7,8-Dihydrobiopterin + NADPH + H+ (R11765, EC 1.5.1.3, 1.5.1.33). Catalysed by dihydrofolate reductase: MEBOL_001636; pteridine reductase: MEBOL_001994.
* Naringenin <=> Naringenin 7-O-beta-D-glucoside. Naringenin 7-O-beta-D-glucoside + H2O <=> Naringenin + beta-D-Glucose (R13081, EC 3.2.1.21). Catalysed by beta-glucosidase: MEBOL_001900, MEBOL_003466, MEBOL_006069, MEBOL_007154, MEBOL_007706; beta-glucosidase: MEBOL_001941, MEBOL_002678, MEBOL_005404.
* Tyramine <=> 4-Hydroxyphenylacetaldehyde. Tyramine + H2O + Oxygen <=> 4-Hydroxyphenylacetaldehyde + Ammonia + Hydrogen peroxide (R02382, EC 1.4.3.21). Catalysed by primary-amine oxidase: MEBOL_005828.
* 3,4-Dihydroanhydrorhodovibrin <=> 3',4'-Dihydrorhodovibrin. 3,4-Dihydroanhydrorhodovibrin + H2O <=> 3',4'-Dihydrorhodovibrin (R07528, EC 4.2.1.131). Catalysed by carotenoid 1,2-hydratase: MEBOL_004337.
* L-2,4-Diaminobutanoate <=> 1,3-Diaminopropane. L-2,4-Diaminobutanoate <=> 1,3-Diaminopropane + CO2 (R07650, EC 4.1.1.86). Catalysed by L-2,4-diaminobutyrate decarboxylase: MEBOL_002529.
* 1,3-Diaminopropane <=> 3-Aminopropanal. 1,3-Diaminopropane + Oxygen + H2O <=> 3-Aminopropanal + Ammonia + Hydrogen peroxide (R03139, EC 1.4.3.21). Catalysed by primary-amine oxidase: MEBOL_005828.
* (S)-4-Hydroxymandelonitrile <=> Dhurrin. Dhurrin + H2O <=> (S)-4-Hydroxymandelonitrile + beta-D-Glucose (R10035, EC 3.2.1.21). Catalysed by beta-glucosidase: MEBOL_001900, MEBOL_003466, MEBOL_006069, MEBOL_007154, MEBOL_007706; beta-glucosidase: MEBOL_001941, MEBOL_002678, MEBOL_005404.
* Sphinganine 1-phosphate <=> Ethanolamine phosphate. Sphinganine 1-phosphate <=> Ethanolamine phosphate + Hexadecanal (R02464, EC 4.1.2.27). Catalysed by sphinganine-1-phosphate aldolase: MEBOL_002274, MEBOL_006543.
* Sphinganine <=> Dihydroceramide. Dihydroceramide + H2O <=> Fatty acid + Sphinganine (R06518, EC 3.5.1.23). Catalysed by neutral ceramidase: MEBOL_007235.
* Phytosphingosine <=> Phytoceramide. Phytoceramide + H2O <=> Fatty acid + Phytosphingosine (R06528, EC 3.5.1.23). Catalysed by neutral ceramidase: MEBOL_007235.
* N-Acylsphingosine <=> Glucosylceramide. Glucosylceramide + H2O <=> D-Glucose + N-Acylsphingosine (R01498, EC 3.2.1.45). Catalysed by glucosylceramidase: MEBOL_000771, MEBOL_001472.
* Reduced FMN <=> Prenylated FMNH2. Dimethylallyl phosphate + Reduced FMN <=> Prenylated FMNH2 + Orthophosphate (R11225, EC 2.5.1.129). Catalysed by flavin prenyltransferase: MEBOL_002468.
* Formaldehyde <=> Formate. Formaldehyde + NAD+ + H2O <=> Formate + NADH + H+ (R00604, EC 1.2.1.46). Catalysed by glutathione-independent formaldehyde dehydrogenase: MEBOL_001205.
* S-(Hydroxymethyl)glutathione <=> S-Formylglutathione. S-(Hydroxymethyl)glutathione + NAD+ <=> S-Formylglutathione + NADH + H+ (R06983, EC 1.1.1.284). Catalysed by S-(hydroxymethyl)glutathione dehydrogenase / alcohol dehydrogenase: MEBOL_004359.
* S-Formylglutathione <=> Formate. S-Formylglutathione + H2O <=> Formate + Glutathione (R00527, EC 3.1.2.12). Catalysed by S-formylglutathione hydrolase: MEBOL_004358.
* Molybdoenzyme molybdenum cofactor <=> Guanylyl molybdenum cofactor. Molybdoenzyme molybdenum cofactor + GTP <=> Guanylyl molybdenum cofactor + Diphosphate (R11581, EC 2.7.7.77). Catalysed by molybdenum cofactor guanylyltransferase: MEBOL_003148.
* Molybdoenzyme molybdenum cofactor <=> Cytidylyl molybdenum cofactor. Molybdoenzyme molybdenum cofactor + CTP <=> Cytidylyl molybdenum cofactor + Diphosphate (R11582, EC 2.7.7.76). Catalysed by molybdenum cofactor cytidylyltransferase: MEBOL_003545.
* Dopamine <=> 3,4-Dihydroxyphenylacetaldehyde. Dopamine + H2O + Oxygen <=> 3,4-Dihydroxyphenylacetaldehyde + Ammonia + Hydrogen peroxide (R04300, EC 1.4.3.21). Catalysed by primary-amine oxidase: MEBOL_005828.
* 5-Oxoproline <=> L-Glutamate. ATP + 5-Oxoproline + 2 H2O <=> ADP + Orthophosphate + L-Glutamate (R00251, EC 3.5.2.9). Catalysed by 5-oxoprolinase (ATP-hydrolysing) subunit A: MEBOL_003022.
* Propanoate <=> Propanoyl-CoA. ATP + Propanoate + CoA <=> AMP + Diphosphate + Propanoyl-CoA (R00925, EC 6.2.1.1). Catalysed by acetyl-CoA synthetase: MEBOL_000749, MEBOL_004362.
* D-Tagatose 6-phosphate <=> D-Tagatose 1,6-bisphosphate. D-Tagatose 6-phosphate + ATP <=> D-Tagatose 1,6-bisphosphate + ADP (R03236, EC 2.7.1.11). Catalysed by ATP-dependent phosphofructokinase / diphosphate-dependent phosphofructokinase: MEBOL_002031, MEBOL_004692.
* myo-Inositol 4-phosphate <=> myo-Inositol. myo-Inositol 4-phosphate + H2O <=> myo-Inositol + Orthophosphate (R01186, EC 3.1.3.25). Catalysed by myo-inositol-1(or 4)-monophosphatase: MEBOL_005192.
* N-Carbamoylputrescine <=> Putrescine. N-Carbamoylputrescine + H2O <=> Putrescine + CO2 + Ammonia (R01152, EC 3.5.1.53). Catalysed by N-carbamoylputrescine amidase: MEBOL_007618.
* 4-Aminobutyraldehyde <=> 4-Aminobutanoate. 4-Aminobutyraldehyde + NADP+ + H2O <=> 4-Aminobutanoate + NADPH + H+ (R01986, EC 1.2.1.3). Catalysed by aldehyde dehydrogenase (NAD+): MEBOL_004089.
* 4-Aminobutyraldehyde <=> 4-Aminobutanoate. 4-Aminobutyraldehyde + NAD+ + H2O <=> 4-Aminobutanoate + NADH + H+ (R02549, EC 1.2.1.3). Catalysed by aldehyde dehydrogenase (NAD+): MEBOL_004089.
* N-Methylputrescine <=> 1-Methylpyrrolinium. N-Methylputrescine + Oxygen + H+ <=> 1-Methylpyrrolinium + Hydrogen peroxide + Ammonia (R04027, EC 1.4.3.21). Catalysed by primary-amine oxidase: MEBOL_005828.
* 5-Hydroxy-N-formylkynurenine <=> 5-Hydroxykynurenine. 5-Hydroxy-N-formylkynurenine + H2O <=> 5-Hydroxykynurenine + Formate (R04911, EC 3.5.1.9). Catalysed by arylformamidase: MEBOL_003446.
* 3,4-Dihydroxymandelaldehyde <=> 3,4-Dihydroxyphenylethyleneglycol. 3,4-Dihydroxyphenylethyleneglycol + NAD+ <=> 3,4-Dihydroxymandelaldehyde + NADH + H+ (R04880, EC 1.1.1.1). Catalysed by S-(hydroxymethyl)glutathione dehydrogenase / alcohol dehydrogenase: MEBOL_004359; alcohol dehydrogenase, propanol-preferring: MEBOL_000676.
* Creatinine <=> Creatine. Creatinine + H2O <=> Creatine (R01884, EC 3.5.2.10). Catalysed by creatinine amidohydrolase: MEBOL_005253.
* L-Glutamate 5-semialdehyde <=> L-Glutamate. L-Glutamate 5-semialdehyde + NAD+ + H2O <=> L-Glutamate + NADH + H+ (R00245, EC 1.2.1.88). Catalysed by 1-pyrroline-5-carboxylate dehydrogenase: MEBOL_001586.
* 3'-Phosphoadenylyl sulfate <=> Adenylyl sulfate. 3'-Phosphoadenylyl sulfate + H2O <=> Adenylyl sulfate + Orthophosphate (R00508, EC 3.1.3.7). Catalysed by 3'(2'), 5'-bisphosphate nucleotidase: MEBOL_007850.
* D-Galactose <=> D-Galactonate. D-Galactose + Oxygen + H2O <=> D-Galactonate + Hydrogen peroxide (R01098, EC 1.1.3.9). Catalysed by galactose oxidase: MEBOL_006748.
* 1-Alkyl-2-acylglycerol <=> 1-Alkyl-2-acylglycerophosphoethanolamine. CDP-ethanolamine + 1-Alkyl-2-acylglycerol <=> CMP + 1-Alkyl-2-acylglycerophosphoethanolamine (R06364, EC 2.7.8.1). Catalysed by ethanolaminephosphotransferase: MEBOL_005736.
* sn-Glycerol 3-phosphate <=> Glycerone phosphate. sn-Glycerol 3-phosphate + NAD+ <=> Glycerone phosphate + NADH + H+ (R00842, EC 1.1.1.94). Catalysed by glycerol-3-phosphate dehydrogenase (NAD(P)+): MEBOL_004850.
* sn-Glycerol 3-phosphate <=> Glycerone phosphate. sn-Glycerol 3-phosphate + NADP+ <=> Glycerone phosphate + NADPH + H+ (R00844, EC 1.1.1.94). Catalysed by glycerol-3-phosphate dehydrogenase (NAD(P)+): MEBOL_004850.
* sn-Glycerol 3-phosphate <=> Glycerol. ATP + Glycerol <=> ADP + sn-Glycerol 3-phosphate (R00847, EC 2.7.1.30). Catalysed by glycerol kinase: MEBOL_002520.
* sn-Glycerol 3-phosphate <=> Glycerone phosphate. sn-Glycerol 3-phosphate + FAD <=> Glycerone phosphate + FADH2 (R00848, EC 1.1.5.3). Catalysed by glycerol-3-phosphate dehydrogenase: MEBOL_003669.
* sn-Glycerol 3-phosphate <=> 1-Acyl-sn-glycerol 3-phosphate. Acyl phosphate + sn-Glycerol 3-phosphate <=> 1-Acyl-sn-glycerol 3-phosphate + Orthophosphate (R12241, EC 2.3.1.275). Catalysed by acyl phosphate:glycerol-3-phosphate acyltransferase: MEBOL_005003.
* Acylglycerone phosphate <=> O-Alkylglycerone phosphate. Acylglycerone phosphate + Long-chain alcohol <=> O-Alkylglycerone phosphate + Long-chain acid anion (R04311, EC 2.5.1.26). Catalysed by alkyldihydroxyacetonephosphate synthase: MEBOL_004473.
* 1,2-Diacyl-sn-glycerol <=> Phosphatidate. ATP + 1,2-Diacyl-sn-glycerol <=> ADP + Phosphatidate (R02240, EC 2.7.1.107). Catalysed by diacylglycerol kinase (ATP): MEBOL_000344; diacylglycerol kinase (ATP): MEBOL_002490.
* N-Acetyl-D-glucosamine 6-phosphate <=> D-Glucosamine 6-phosphate. N-Acetyl-D-glucosamine 6-phosphate + H2O <=> D-Glucosamine 6-phosphate + Acetate (R02059, EC 3.5.1.25). Catalysed by N-acetylglucosamine-6-phosphate deacetylase: MEBOL_004226.
* N-Acetyl-D-glucosamine 6-phosphate <=> N-Acetylmuramic acid 6-phosphate. (R)-Lactate + N-Acetyl-D-glucosamine 6-phosphate <=> N-Acetylmuramic acid 6-phosphate + H2O (R08555, EC 4.2.1.126). Catalysed by N-acetylmuramic acid 6-phosphate etherase: MEBOL_000444, MEBOL_004229.
* 3-(Methylthio)propanoate <=> 1,2-Dihydroxy-5-(methylthio)pent-1-en-3-one. 1,2-Dihydroxy-5-(methylthio)pent-1-en-3-one + Oxygen <=> 3-(Methylthio)propanoate + Formate + CO (R07363, EC 1.13.11.53). Catalysed by 1,2-dihydroxy-3-keto-5-methylthiopentene dioxygenase: MEBOL_003781.
* Globotriaosylceramide <=> Globoside. H2O + Globoside <=> N-Acetyl-D-galactosamine + Globotriaosylceramide (R05963, EC 3.2.1.52). Catalysed by hexosaminidase: MEBOL_004232.
* GM3 <=> GM2. GM2 + H2O <=> GM3 + N-Acetyl-D-galactosamine (R06004, EC 3.2.1.52). Catalysed by hexosaminidase: MEBOL_004232.
* CDP-diacylglycerol <=> Phosphatidylglycerophosphate. CDP-diacylglycerol + sn-Glycerol 3-phosphate <=> CMP + Phosphatidylglycerophosphate (R01801, EC 2.7.8.5). Catalysed by CDP-diacylglycerol---glycerol-3-phosphate 3-phosphatidyltransferase: MEBOL_002638, MEBOL_007991.
* D-Glucose 6-phosphate <=> D-Glucose. ATP + D-Glucose <=> ADP + D-Glucose 6-phosphate (R00299, EC 2.7.1.2). Catalysed by glucokinase: MEBOL_002225.
* D-Glucose 6-phosphate <=> D-Fructose 6-phosphate (R00771, EC 5.3.1.9). Catalysed by glucose-6-phosphate isomerase: MEBOL_003945.
* D-Glucose 6-phosphate <=> 1D-myo-Inositol 3-phosphate (R07324, EC 5.5.1.4). Catalysed by myo-inositol-1-phosphate synthase: MEBOL_002033, MEBOL_002345.
* Lactosylceramide sulfate <=> Gangliotriaosylceramide-II3 sulfate. Gangliotriaosylceramide-II3 sulfate + H2O <=> Lactosylceramide sulfate + N-Acetyl-D-galactosamine (R12963, EC 3.2.1.52). Catalysed by hexosaminidase: MEBOL_004232.
* Glutathione <=> Cys-Gly. Glutathione + H2O <=> Cys-Gly + L-Glutamate (R00494, EC 3.4.19.13). Catalysed by gamma-glutamyltranspeptidase / glutathione hydrolase: MEBOL_004890.
* Cys-Gly <=> Glycine + L-Cysteine. Cys-Gly + H2O <=> L-Cysteine + Glycine (R00899, EC 3.4.11.1). Catalysed by leucyl aminopeptidase: MEBOL_005844.
* Glutathione <=> (5-L-Glutamyl)-L-amino acid. Glutathione + L-Amino acid <=> Cys-Gly + (5-L-Glutamyl)-L-amino acid (R01262, EC 2.3.2.2). Catalysed by gamma-glutamyltranspeptidase / glutathione hydrolase: MEBOL_004890.
* Glutathione <=> R-S-Glutathione. RX + Glutathione <=> Halide + R-S-Glutathione (R03522, EC 2.5.1.18). Catalysed by glutathione S-transferase: MEBOL_000467, MEBOL_001643, MEBOL_001818, MEBOL_001964, MEBOL_002183, MEBOL_002707, MEBOL_002920, MEBOL_003024, MEBOL_003049, MEBOL_003857, MEBOL_004066, MEBOL_004315, MEBOL_005128, MEBOL_005734, MEBOL_006372, MEBOL_006967, MEBOL_007084.
* R-S-Glutathione <=> R-S-Cysteinylglycine. R-S-Glutathione + H2O <=> R-S-Cysteinylglycine + L-Glutamate (R03916, EC 2.3.2.2). Catalysed by gamma-glutamyltranspeptidase / glutathione hydrolase: MEBOL_004890.
* R-S-Cysteinylglycine <=> S-Substituted L-cysteine. R-S-Cysteinylglycine + H2O <=> S-Substituted L-cysteine + Glycine (R04951, EC 3.4.11.1). Catalysed by leucyl aminopeptidase: MEBOL_005844.
* Glutathione disulfide <=> Glutathione. 2 Glutathione + NADP+ <=> Glutathione disulfide + NADPH + H+ (R00115, EC 1.8.1.7). Catalysed by glutathione reductase (NADPH): MEBOL_003099.
* Glutathione disulfide <=> Glutathione. Hydrogen peroxide + 2 Glutathione <=> Glutathione disulfide + 2 H2O (R00274, EC 1.11.1.9). Catalysed by glutathione peroxidase: MEBOL_002480.
* L-Fuculose 1-phosphate <=> Glycerone phosphate. L-Fuculose 1-phosphate <=> Glycerone phosphate + (S)-Lactaldehyde (R02262, EC 4.1.2.17). Catalysed by L-fuculose-phosphate aldolase: MEBOL_003068.
* Nitroalkane <=> Nitrite. Ethylnitronate + Oxygen + Reduced FMN <=> Acetaldehyde + Nitrite + FMN + H2O (R00025, EC 1.13.12.16). Catalysed by nitronate monooxygenase: MEBOL_002877.
* Peptide <=> L-Proline. Peptide + H2O <=> L-Proline + Peptide (R00135, EC 3.4.11.5). Catalysed by proline iminopeptidase: MEBOL_002087.
* L-Asparagine <=> L-Aspartate. L-Asparagine + H2O <=> L-Aspartate + Ammonia (R00485, EC 3.5.1.1). Catalysed by L-asparaginase: MEBOL_005528; L-asparaginase / beta-aspartyl-peptidase: MEBOL_002851.
* L-Asparagine <=> L-Aspartate. ATP + L-Aspartate + L-Glutamine + H2O <=> AMP + Diphosphate + L-Asparagine + L-Glutamate (R00578, EC 6.3.5.4). Catalysed by asparagine synthase (glutamine-hydrolysing): MEBOL_001876, MEBOL_006515, MEBOL_007650.
* ITP <=> IDP. ITP + H2O <=> IDP + Orthophosphate (R00719, EC 3.6.1.73). Catalysed by inosine/xanthosine triphosphatase: MEBOL_000775.
* ITP <=> IMP. ITP + H2O <=> IMP + Diphosphate (R00720, EC 3.6.1.66). Catalysed by XTP/dITP diphosphohydrolase: MEBOL_000846, MEBOL_003350; nucleoside triphosphate diphosphatase: MEBOL_005991.
* ITP <=> IDP. ATP + IDP <=> ADP + ITP (R00722, EC 2.7.4.6). Catalysed by nucleoside-diphosphate kinase: MEBOL_006875.
* Ethanol <=> Acetaldehyde. Ethanol + NADP+ <=> Acetaldehyde + NADPH + H+ (R00746, EC 1.1.1.2). Catalysed by alcohol dehydrogenase (NADP+): MEBOL_002147, MEBOL_002328, MEBOL_006820.
* Ethanol <=> Acetaldehyde. Ethanol + NAD+ <=> Acetaldehyde + NADH + H+ (R00754, EC 1.1.1.1). Catalysed by S-(hydroxymethyl)glutathione dehydrogenase / alcohol dehydrogenase: MEBOL_004359; alcohol dehydrogenase, propanol-preferring: MEBOL_000676.
* Mannitol <=> D-Fructose. Mannitol + NAD+ <=> D-Fructose + NADH + H+ (R00868, EC 1.1.1.67). Catalysed by mannitol 2-dehydrogenase: MEBOL_006084.
* Dolichyl phosphate D-mannose <=> GDP-mannose + Dolichyl phosphate. GDP-mannose + Dolichyl phosphate <=> GDP + Dolichyl phosphate D-mannose (R01009, EC 2.4.1.83). Catalysed by dolichol-phosphate mannosyltransferase: MEBOL_006012.
* ADP-ribose <=> D-Ribose 5-phosphate. ADP-ribose + H2O <=> AMP + D-Ribose 5-phosphate (R01054, EC 3.6.1.13, 3.6.1.-). Catalysed by ADP-ribose diphosphatase: MEBOL_000562, MEBOL_000904.
* O-Acetyl-L-homoserine <=> L-Homocysteine. O-Acetyl-L-homoserine + Hydrogen sulfide <=> L-Homocysteine + Acetate (R01287, EC 2.5.1.49). Catalysed by O-acetylhomoserine (thiol)-lyase: MEBOL_001593.
* Acyl-[acyl-carrier protein] <=> trans-2,3-Dehydroacyl-[acyl-carrier protein]. Acyl-[acyl-carrier protein] + NADP+ <=> trans-2,3-Dehydroacyl-[acyl-carrier protein] + NADPH + H+ (R01404, EC 1.3.1.104). Catalysed by enoyl-[acyl-carrier protein] reductase III: MEBOL_004393.
* 1,4-beta-D-Xylan <=> D-Xylose. D-Xylose + 1,4-beta-D-Xylan <=> 1,4-beta-D-Xylan + H2O (R01433, EC 3.2.1.37). Catalysed by xylan 1,4-beta-xylosidase: MEBOL_005664.
* Cob(I)alamin <=> Cobamide coenzyme. ATP + Cob(I)alamin <=> Triphosphate + Cobamide coenzyme (R01492, EC 2.5.1.17). Catalysed by cob(I)alamin adenosyltransferase: MEBOL_001634.
* Deoxycytidine <=> dCMP. dCMP + H2O <=> Deoxycytidine + Orthophosphate (R01664, EC 3.1.3.5). Catalysed by 5'-nucleotidase: MEBOL_000658, MEBOL_002086; 5'/3'-nucleotidase: MEBOL_007901; 5'-nucleotidase / UDP-sugar diphosphatase: MEBOL_002854, MEBOL_005475, MEBOL_007795.
* Deoxycytidine <=> dCMP. ATP + Deoxycytidine <=> ADP + dCMP (R01666, EC 2.7.1.74). Catalysed by deoxyadenosine/deoxycytidine kinase: MEBOL_000700, MEBOL_006601.
* Pyridoxal <=> Pyridoxine. Pyridoxine + NADP+ <=> Pyridoxal + NADPH + H+ (R01708, EC 1.1.1.65). Catalysed by pyridoxine 4-dehydrogenase: MEBOL_001092.
* Pyridoxal <=> Pyridoxamine. Pyridoxamine + H2O + Oxygen <=> Pyridoxal + Ammonia + Hydrogen peroxide (R01710, EC 1.4.3.5). Catalysed by pyridoxamine 5'-phosphate oxidase: MEBOL_004782.
* Pyridoxal <=> Pyridoxine. Pyridoxine + Oxygen <=> Pyridoxal + Hydrogen peroxide (R01711, EC 1.4.3.5). Catalysed by pyridoxamine 5'-phosphate oxidase: MEBOL_004782.
